Cardiolipin Biosynthesis CL(i-12:0/18:2(9Z,11Z)/a-21:0/a-15:0)[rac] (PW625116)

Organism: Rattus norvegicus
Category: Metabolic
Propagated by homology from PW359367

Reactions among these elements:
1. Dihydroxyacetone phosphate + NADH => Glycerol 3-phosphate + NAD; catalyst: Glycerol-3-phosphate dehydrogenase [NAD(+)], cytoplasmic
2. Isododecanoyl-CoA + Glycerol 3-phosphate => Coenzyme A + LysoPA(i-12:0/0:0); catalyst: Glycerol-3-phosphate acyltransferase
3. LysoPA(i-12:0/0:0) + (9Z,11Z)-Octadecadienoyl-CoA => PA(i-12:0/18:2(9Z,11Z)) + Coenzyme A; catalyst: 1-Acyl-sn-glycerol-3-phosphate acyltransferase epsilon
4. Cytidine triphosphate + PA(i-12:0/18:2(9Z,11Z)) => Pyrophosphate + CDP-DG(i-12:0/18:2(9Z,11Z)); catalyst: Phosphatidate cytidylyltransferase 2
5. CDP-DG(i-12:0/18:2(9Z,11Z)) + Glycerol 3-phosphate => PGP(i-12:0/18:2(9Z,11Z)) + Cytidine monophosphate; catalyst: CDP-diacylglycerol--glycerol-3-phosphate 3-phosphatidyltransferase, mitochondrial

Proteins:
Glycerol-3-phosphate dehydrogenase [NAD(+)], cytoplasmic (Gpd1, Q5I0F4); Phosphatidate cytidylyltransferase 2 (Cds2, Q91XU8); Phosphatidylglycerophosphatase and protein-tyrosine phosphatase 1 (Ptpmt1, P0C089); Glycerol-3-phosphate acyltransferase; 1-Acyl-sn-glycerol-3-phosphate acyltransferase epsilon; CDP-diacylglycerol--glycerol-3-phosphate 3-phosphatidyltransferase, mitochondrial; Cardiolipin synthase

Genes in the diagram:
Gpd1l, Gpat2, Agpat3, Pgs1, Crls1

Metabolites:
(9Z,11Z)-Octadecadienoyl-CoA; CDP-DG(a-21:0/a-15:0); CDP-DG(i-12:0/18:2(9Z,11Z)); Coenzyme A; Cytidine monophosphate; Cytidine triphosphate; Dihydroxyacetone phosphate; Glycerol 3-phosphate; Hydrogen Ion; Isododecanoyl-CoA; LysoPA(i-12:0/0:0); NAD; NADH; PA(i-12:0/18:2(9Z,11Z)); PG(16:0/16:0); PGP(i-12:0/18:2(9Z,11Z)); Phosphate; Pyrophosphate; Water

Description:
Cardiolipin (CL) is an important component of the inner mitochondrial membrane where it constitutes about 20% of the total lipid composition. It is essential for the optimal function of numerous enzymes that are involved in mitochondrial energy metabolism (Wikipedia). Cardiolipin biosynthesis occurs mainly in the mitochondria, but there also exists an alternative synthesis route for CDP-diacylglycerol that takes place in the endoplasmic reticulum. This second route may supplement this pathway. All membrane-localized enzymes are coloured dark green in the image. First, dihydroxyacetone phosphate (or glycerone phosphate) from glycolysis is used by the cytosolic enzyme glycerol-3-phosphate dehydrogenase [NAD(+)] to synthesize sn-glycerol 3-phosphate. Second, the mitochondrial outer membrane enzyme glycerol-3-phosphate acyltransferase esterifies an acyl-group to the sn-1 position of sn-glycerol 3-phosphate to form 1-acyl-sn-glycerol 3-phosphate (lysophosphatidic acid or LPA). Third, the enzyme 1-acyl-sn-glycerol-3-phosphate acyltransferase converts LPA into phosphatidic acid (PA or 1,2-diacyl-sn-glycerol 3-phosphate) by esterifying an acyl-group to the sn-2 position of the glycerol backbone. PA is then transferred to the inner mitochondrial membrane to continue cardiolipin synthesis. Fourth, magnesium-dependent phosphatidate cytidylyltransferase catalyzes the conversion of PA into CDP-diacylglycerol. Fifth, CDP-diacylglycerol--glycerol-3-phosphate 3-phosphatidyltransferase synthesizes phosphatidylglycerophosphate (PGP). Sixth, phosphatidylglycerophosphatase and protein-tyrosine phosphatase dephosphorylates PGP to form phosphatidylglycerol (PG). Last, cardiolipin synthase catalyzes the synthesis of cardiolipin by transferring a phosphatidyl group from a second CDP-diacylglycerol to PG. It requires a divalent metal cation cofactor.